NP_bin_45_pep (JianfengLiu1/Biohydrogen_GEMs_iMeta): Amino Acid Metabolism
Organism: an organism or community that the file does not name
6 reactions and 6 genes.
The model file names no subsystems; reactions are grouped by the subsystem or pathway that their identifiers have in BiGG, VMH, KEGG or MetaCyc, so a group may be only a fragment of its pathway.

reaction | equation | compartment | EC | gene rule | PMID
2-Acetolactate methylmutase | (S)-2-Acetolactate -> 2-Oxo-3-hydroxyisovalerate | cytosol | - | NP_bin_45_GM002110 | -
(R)-2,3-Dihydroxy-3-methylbutanoate:NADP+ oxidoreductase | (R)-2,3-Dihydroxy-3-methylbutanoate + Nicotinamide adenine dinucleotide phosphate <-> 2-Oxo-3-hydroxyisovalerate + H+ + Nicotinamide adenine dinucleotide phosphate - reduced | cytosol | - | NP_bin_45_GM002110 | -
L-alanine dehydrogenase | L-Alanine + H2O + Nicotinamide adenine dinucleotide -> H+ + Nicotinamide adenine dinucleotide - reduced + Ammonium + Pyruvate | cytosol | 1.4.1.1 | NP_bin_45_GM000621 | -
Pyridoxal-5-phosphate synthase | Glyceraldehyde 3-phosphate + L-Glutamine + Alpha-D-Ribose 5-phosphate -> L-Glutamate + 3 H2O + H+ + Phosphate + Pyridoxal 5'-phosphate | cytosol | - | NP_bin_45_GM001521 and NP_bin_45_GM001524 | -
Ornithine transacetylase | N2-Acetyl-L-ornithine + L-Glutamate <-> N-Acetyl-L-glutamate + Ornithine | cytosol | 2.3.1.35 | NP_bin_45_GM001105 | -
PUTA3 | L-Glutamate 5-semialdehyde + H2O + Nicotinamide adenine dinucleotide -> L-Glutamate + 2 H+ + Nicotinamide adenine dinucleotide - reduced | cytosol | 1.2.1.88, 1.5.1.12 | NP_bin_45_GM001591 | -